Oxidative phosphorylation in Ralstonia sp. 5_7_47FAA
Subsystem of AGORA 1.03 Ralstonia sp. 5_7_47FAA, a genome-scale metabolic model of Ralstonia sp. 5_7_47FAA. It holds 5 reactions and 12 genes.

1. Cytochrome Cbb3 oxidase (Ubiquinol)
   4 H+ [cytosol] + 0.5 O2 [cytosol] + Ubiquinol-8 [cytosol] => H2O [cytosol] + 4 H+ [extracellular space] + Ubiquinone-8 [cytosol]

2. cytochrome-c oxidase (2 protons)
   2 Ferrocytochrome C + 2 H+ + 0.5 O2 => 2 Ferricytochrome c + H2O  (cytosol)
   Genes: (658664.3.peg.1547 and 658664.3.peg.1551 and 658664.3.peg.1552) or (658664.3.peg.354 and 658664.3.peg.355 and 658664.3.peg.356 and 658664.3.peg.357) or (658664.3.peg.3744 and 658664.3.peg.3745 and 658664.3.peg.3746 and 658664.3.peg.3747)

3. cytochrome-c oxidase (H+/e- = 2), EC 1.9.3.1
   2 Ferrocytochrome C [cytosol] + 6 H+ [cytosol] + 0.5 O2 [cytosol] => 2 Ferricytochrome c [cytosol] + H2O [cytosol] + 4 H+ [extracellular space]
   Genes: 658664.3.peg.1547 and 658664.3.peg.1551 and 658664.3.peg.1552

4. Cytochrome oxidase, proton pump (Menaquinol)
   4 H+ [cytosol] + Menaquinol 8 [cytosol] + 0.5 O2 [cytosol] => H2O [cytosol] + 4 H+ [extracellular space] + Menaquinone 8 [cytosol]

5. Inorganic Diphosphatase, EC 3.6.1.1
   H2O + Diphosphate => H+ + 2 phosphate  (cytosol)
   Genes: 658664.3.peg.3041